Staphylococcus aureus subsp. aureus USA300 SEED model (ModelSEED/ProjectNotebooks): De Novo Purine Biosynthesis
Organism: Staphylococcus aureus subsp. aureus USA300
11 reactions and 13 genes.

- ATP + ribose-5-phosphate ⇌ AMP + PRPP in the cytosol. ATP:D-ribose-5-phosphate pyrophosphotransferase (EC 2.7.6.1), encoded by peg.284.
- H2O + L-Glutamine + PRPP → PPi + L-Glutamate + 5-Phosphoribosylamine in the cytosol. 5-Phosphoribosylamine:pyrophosphate phosphoribosyltransferase (EC 2.4.2.14), encoded by peg.1700.
- ATP + Glycine + 5-Phosphoribosylamine → ADP + Phosphate + H+ + GAR in the cytosol. 5-Phospho-D-ribosylamine:glycine ligase (ADP-forming) (EC 6.3.4.13), encoded by peg.1704.
- 10-Formyltetrahydrofolate + GAR ⇌ H+ + Tetrahydrofolate + N-Formyl-GAR in the cytosol. 10-Formyltetrahydrofolate:5'-phosphoribosylglycinamide (EC 2.1.2.2), encoded by peg.1702.
- 10-Formyltetrahydrofolate + AICAR ⇌ Tetrahydrofolate + FAICAR in the cytosol. 10-Formyltetrahydrofolate:5'-phosphoribosyl-5-amino-4- (EC 2.1.2.3), encoded by peg.1703.
- H2O + IMP ⇌ FAICAR in the cytosol. IMP 1,2-hydrolase (decyclizing) (EC 3.5.4.10), encoded by peg.1703.
- H2O + ATP + L-Glutamine + N-Formyl-GAR → ADP + Phosphate + L-Glutamate + H+ + 5'-Phosphoribosylformylglycinamidine in the cytosol. 5'-Phosphoribosylformylglycinamide:L-glutamine amido-ligase (EC 6.3.5.3), encoded by peg.1697 and peg.1697 and peg.1698 and peg.1699 and peg.1697 and peg.1698.
- ATP + 5'-Phosphoribosylformylglycinamidine ⇌ ADP + Phosphate + H+ + AIR in the cytosol. 2-(Formamido)-N1-(5-phosphoribosyl)acetamidine cyclo-ligase (EC 6.3.3.1), encoded by peg.1701.
- H+ + 5'-Phosphoribosyl-4-carboxy-5-aminoimidazole → CO2 + AIR in the cytosol. 1-(5-Phospho-D-ribosyl)-5-amino-4-imidazolecarboxylate carboxy-lyase (EC 4.1.1.21), encoded by peg.1694 and peg.1695.
- ATP + L-Aspartate + 5'-Phosphoribosyl-4-carboxy-5-aminoimidazole → ADP + Phosphate + 2 H+ + SAICAR in the cytosol. 1-(5-Phosphoribosyl)-5-amino-4-carboxyimidazole:L-aspartate ligase (EC 6.3.2.6), encoded by peg.1696.
- SAICAR ⇌ Fumarate + AICAR in the cytosol. 1-(5'-Phosphoribosyl)-5-amino-4-(N-succinocarboxamide)-imidazole (EC 4.3.2.2), encoded by peg.1946.

Genes: peg.1697, peg.1698, peg.1699, peg.1701, peg.1700, peg.284, peg.1703, peg.1694, peg.1695, peg.1702, peg.1704, peg.1946, peg.1696